One subsystem of Clostridium ljungdahlii DSM 13528 (matthiaskoenig/cy3sbml), a genome-scale metabolic model of Clostridium ljungdahlii DSM 13528: 4 reactions and 8 genes.

- DTTP + D-Glucose 1-phosphate + H+ => DTDPglucose + Diphosphate in the cytosol. Glucose-1-phosphate thymidylyltransferase (EC 2.7.7.24), encoded by CLJU_RS02620 or CLJU_RS02735.
- DTDPglucose => DTDP-4-dehydro-6-deoxy-D-glucose + H2O in the cytosol. DTDPglucose 4,6-dehydratase (EC 4.2.1.46), encoded by CLJU_RS02730 or CLJU_RS02615.
- DTDP-4-dehydro-6-deoxy-D-glucose => DTDP-4-dehydro-6-deoxy-L-mannose in the cytosol. DTDP-4-dehydrorhamnose 3,5-epimerase (EC 5.1.3.13), encoded by CLJU_RS02630 or CLJU_RS02745.
- DTDP-4-dehydro-6-deoxy-L-mannose + H+ + NADPH => DTDP-L-rhamnose + NADP+ in the cytosol. DTDP-4-dehydrorhamnose reductase (EC 1.1.1.133), encoded by CLJU_RS02625 or CLJU_RS02740.

Genes: CLJU_RS02620, CLJU_RS02735, CLJU_RS02630, CLJU_RS02745, CLJU_RS02625, CLJU_RS02740, CLJU_RS02730, CLJU_RS02615

Subsystem: Polyketide sugar unit biosynthesis